One subsystem of AGORA2 Streptococcus mutans TCI 85, a genome-scale metabolic model of Streptococcus mutans TCI 85, version 2.01: 7 reactions and 16 genes.

- Farnesyl diphosphate <-> alpha-Farnesene + Diphosphate in the cytosol. (2E,6E)-farnesyl-diphosphate diphosphate-lyase(alpha-farnesene-forming), encoded by WP_002261934.1 or K5G_RS0103510.
- 2 H+ + Hydroxymethylglutaryl-CoA + 2 NADH -> CoA + (R)-mevalonate + 2 NAD+ in the cytosol. Hydroxymethylglutaryl CoA reductase (ir) (EC 1.1.1.88), encoded by WP_011074567.1 or K5G_RS0104220.
- ATP + (R)-mevalonate -> (R)-5-phosphonatomevalonate(3-) + ADP + H+ in the cytosol. Mevalonate Kinase (ATP) Cytosol, encoded by (WP_002262028.1 or K5G_RS0100855) or (WP_002267139.1 or K5G_RS0108275).
- (R)-5-phosphonatomevalonate(3-) + ATP -> (R)-5-Diphosphomevalonate + ADP in the cytosol. Phosphomevalonate Kinase, Cytosol, encoded by WP_002263657.1 or K5G_RS0104200.
- (R)-5-Diphosphomevalonate + ATP -> ADP + CO2 + Isopentenyl diphosphate + phosphate in the cytosol. Diphosphomevalonate Decarboxylase, Cytosol, encoded by (WP_019319385.1 or K5G_RS0104195) or WP_002263651.1.
- Isopentenyl diphosphate <-> Dimethylallyl diphosphate in the cytosol. Isopentenyl-Diphosphate D-Isomerase (EC 5.3.3.2), encoded by K5G_RS0104205.
- CoA + H+ + Hydroxymethylglutaryl-CoA <-> Acetoacetyl-CoA + Acetyl-CoA + H2O in the cytosol. Hydroxymethylglutaryl CoA synthase (EC 2.3.3.10), encoded by K5G_RS0104225 or WP_002266471.1.

Genes: WP_019319385.1, K5G_RS0104195, WP_002263651.1, WP_002261934.1, K5G_RS0103510, WP_011074567.1, K5G_RS0104220, K5G_RS0104225, WP_002266471.1, K5G_RS0104205, WP_002262028.1, K5G_RS0100855, WP_002267139.1, K5G_RS0108275, WP_002263657.1, K5G_RS0104200

Subsystem: Squalene and cholesterol synthesis